SRR22360818_bin.14 (ParkinsonLab/Chicken_microbiome): L-aspartate degradation III (anaerobic)
Organism: an organism or community that the file does not name
3 reactions and 1 gene.
The model file names no subsystems; reactions are grouped by the subsystem or pathway that their identifiers have in BiGG, VMH, KEGG or MetaCyc, so a group may be only a fragment of its pathway.

reaction | equation | compartment | EC | gene rule | PMID
L-Glutamate:ammonia ligase (ADP-forming) | NH3 + ATP + L-Glutamate -> H+ + ADP + Phosphate + L-Glutamine | cytosol | 6.3.1.2 | k141_29521_1158_1 | -
glutamine synthetase, putative | NH3 + ATP + Undecaprenyl-diphospho-N-acetylmuramoyl-(N-acetylglucosamine)-L-alanyl-D-glutamyl-L-lysyl-D-alanyl-D-alanine -> H+ + ADP + Phosphate + Undecaprenyl-diphospho-N-acetylmuramoyl-(N-acetylglucosamine)-L-alanyl-D-glutaminyl-L-lysyl-D-alanyl-D-alanine | cytosol | 6.3.1.2 | k141_29521_1158_1 | -
glutamine synthetase, putative | NH3 + ATP + Undecaprenyl-diphospho-N-acetylmuramoyl--N-acetylglucosamine-L-ala-D-glu-meso-2-6-diaminopimeloyl-D-ala-D-ala -> H+ + ADP + Phosphate + Undecaprenyl-diphospho-N-acetylmuramoyl-(N-acetylglucosamine)-L-alanyl-D-glutaminyl-meso-2,6-diaminopimeloyl-D-alanyl-D-alanine | cytosol | 6.3.1.2 | k141_29521_1158_1 | -